One subsystem of SRR9222239.asm1 (Gibbons-Lab/2021_microbiome_course_data), a genome-scale metabolic model of an organism or community that the file does not name: 45 reactions and 32 genes.
The model file names no subsystems; reactions are grouped by the subsystem or pathway that their identifiers have in BiGG, VMH, KEGG or MetaCyc, so a group may be only a fragment of its pathway.

reaction | equation | compartment | EC | gene rule | PMID
Assumed Passive Diffusion into Extracellular Space | (R)-Propane-1,2-diol [cytosol] <-> (R)-Propane-1,2-diol [extracellular space] | several | - | - | -
L arabinitol transport via passive diffusion | L Arabinitol [extracellular space] <-> L Arabinitol [cytosol] | several | - | - | -
4 aminobutyrate reversible transport in via proton symport | 4-Aminobutanoate [extracellular space] + H+ [extracellular space] -> 4-Aminobutanoate [cytosol] + H+ [cytosol] | several | - | k141_158_7 | -
Acetaldehyde reversible transport | Acetaldehyde [extracellular space] <-> Acetaldehyde [cytosol] | several | - | none (spontaneous) | -
N-acetyl-D-mannosamine transport via PTS | N-Acetyl-D-mannosamine [extracellular space] + Phosphoenolpyruvate [cytosol] -> N-Acetyl-D-mannosamine 6-phosphate [cytosol] + Pyruvate [cytosol] | several | - | k141_94_24 or (k141_144_44 and k141_144_45) | -
L alanine reversible transport via proton symport | L-Alanine [extracellular space] + H+ [extracellular space] -> L-Alanine [cytosol] + H+ [cytosol] | several | - | k141_72_21 or k141_73_1 | -
Alanine-Sodium symporter | L-Alanine [extracellular space] + Sodium [extracellular space] -> L-Alanine [cytosol] + Sodium [cytosol] | several | - | k141_72_21 or k141_73_1 or k141_77_42 | -
L arganine reversible transport via proton symport | L-Arginine [extracellular space] + H+ [extracellular space] -> L-Arginine [cytosol] + H+ [cytosol] | several | - | k141_158_7 or k141_77_42 | -
ARGtiDF | L-Arginine [extracellular space] <-> L-Arginine [cytosol] | several | - | k141_77_42 | -
Biotin uptake | Biotin [extracellular space] + H+ [extracellular space] -> Biotin [cytosol] + H+ [cytosol] | several | - | k141_27_13 | -
Benzoate transport (diffusion) | Benzoate [extracellular space] <-> Benzoate [cytosol] | several | - | none (spontaneous) | -
CAATPS | ATP [cytosol] + 2 Calcium [cytosol] + H2O [cytosol] -> ADP [cytosol] + 2 Calcium [extracellular space] + H+ [extracellular space] + Phosphate [cytosol] | several | - | k141_157_39 or k141_41_2 | -
Choline transport via proton symport | Choline [extracellular space] + H+ [extracellular space] -> Choline [cytosol] + H+ [cytosol] | several | - | k141_124_18 | -
CO2 transporter via diffusion | CO2 [extracellular space] <-> CO2 [cytosol] | several | - | none (spontaneous) | -
Ethanolamine transport via diffusion  extracellular | Ethanolamine [extracellular space] <-> Ethanolamine [cytosol] | several | - | - | -
Iron  II  transport | Fe2+ [extracellular space] -> Fe2+ [cytosol] | several | - | k141_139_49 or k141_155_11 or k141_155_12 or k141_19_38 | -
Formate transport via diffusion | Formate [cytosol] -> Formate [extracellular space] | several | - | k141_61_40 | -
Fructose transport via PEP:Pyr PTS (f6p generating) | D-Fructose [extracellular space] + Phosphoenolpyruvate [cytosol] -> D-Fructose 6-phosphate [cytosol] + Pyruvate [cytosol] | several | - | k141_39_26 or k141_94_149 or (k141_94_149 and k141_94_151) or (k141_94_150 and k141_94_153) or (k141_94_153 and k141_94_154) | -
Fumarate transport via proton symport (2 H) | Fumarate [extracellular space] + 2 H+ [extracellular space] -> Fumarate [cytosol] + 2 H+ [cytosol] | several | - | k141_94_131 | -
Glyceraldehyde facilitated diffusion | D-Glyceraldehyde [extracellular space] <-> D-Glyceraldehyde [cytosol] | several | - | k141_32_25 | -
Glycolate transport via diffusion | Glycolate [extracellular space] <-> Glycolate [cytosol] | several | - | - | -
Glycerol transport via channel | Glycerol [cytosol] <-> Glycerol [extracellular space] | several | - | k141_32_25 | -
Glycine reversible transport via proton symport | Glycine [extracellular space] + H+ [extracellular space] -> Glycine [cytosol] + H+ [cytosol] | several | - | k141_72_21 or k141_73_1 | -
Glycine transport via sodium symport | Glycine [extracellular space] + Sodium [extracellular space] -> Glycine [cytosol] + Sodium [cytosol] | several | - | k141_73_1 | -
Guanine reversible transport via proton symport | Guanine [extracellular space] + H+ [extracellular space] -> Guanine [cytosol] + H+ [cytosol] | several | - | k141_94_158 | -
H2O transport via diffusion | H2O [extracellular space] <-> H2O [cytosol] | several | - | k141_32_25 (can also be spontaneous) | -
Hypoxanthine reversible transport via proton symport | H+ [extracellular space] + Hypoxanthine [extracellular space] -> H+ [cytosol] + Hypoxanthine [cytosol] | several | - | k141_94_158 | -
Potassium reversible transport  via proton symport | H+ [extracellular space] + Potassium [extracellular space] -> H+ [cytosol] + Potassium [cytosol] | several | - | k141_94_137 | -
Lactose transport via proton symport | H+ [extracellular space] + Lactose [extracellular space] -> H+ [cytosol] + Lactose [cytosol] | several | - | - | -
L lysine reversible transport via proton symport | H+ [extracellular space] + L-Lysine [extracellular space] -> H+ [cytosol] + L-Lysine [cytosol] | several | - | k141_158_7 | -
LYStiDF | L-Lysine [extracellular space] <-> L-Lysine [cytosol] | several | - | k141_158_7 or k141_77_42 | -
Maltotetraose transport via ABC system | ATP [cytosol] + H2O [cytosol] + Maltotetraose [extracellular space] -> ADP [cytosol] + H+ [cytosol] + Maltotetraose [cytosol] + Phosphate [cytosol] | several | 3.6.3 | k141_139_31 | -
Malate transport via proton symport (2 H) | 2 H+ [extracellular space] + L-Malate [extracellular space] -> 2 H+ [cytosol] + L-Malate [cytosol] | several | - | k141_94_131 | -
Sodium proton antiporter  HNA is 11 | H+ [extracellular space] + Sodium [cytosol] -> H+ [cytosol] + Sodium [extracellular space] | several | - | k141_32_2 | -
Ammonia reversible transport | Ammonium [extracellular space] <-> Ammonium [cytosol] | several | - | k141_32_25 or k141_72_8 | -
Nmntp | H+ [extracellular space] + NMN [extracellular space] -> H+ [cytosol] + NMN [cytosol] | several | - | - | -
Octadecenoate  n C181  transport in via uniport | Octadecenoate (n-C18:1) [extracellular space] <-> Octadecenoate (n-C18:1) [cytosol] | several | - | - | -
Ornithine transport via diffusion | Ornithine [extracellular space] <-> Ornithine [cytosol] | several | - | k141_77_42 | -
Orntithine reversible transport in via proton symport | H+ [extracellular space] + Ornithine [extracellular space] -> H+ [cytosol] + Ornithine [cytosol] | several | - | k141_158_7 | -
Heme transport | Protoheme [extracellular space] <-> Protoheme [cytosol] | several | - | - | -
L proline reversible transport via proton symport | H+ [extracellular space] + L-Proline [extracellular space] -> H+ [cytosol] + L-Proline [cytosol] | several | - | k141_72_21 | -
Spermidine transport in via proton antiport | H+ [extracellular space] + Spermidine [cytosol] -> H+ [cytosol] + Spermidine [extracellular space] | several | - | - | -
Uracil transport via facilated diffusion | Uracil [extracellular space] <-> Uracil [cytosol] | several | - | k141_124_7 | -
Urea transport via facilitate diffusion | Urea [extracellular space] <-> Urea [cytosol] | several | - | k141_32_25 or k141_94_115 | -
D xylose reversible transport | D-Xylose [extracellular space] <-> D-Xylose [cytosol] | several | - | k141_114_25 or k141_94_153 | -

Genes: k141_158_7, k141_94_24, k141_144_44, k141_144_45, k141_72_21, k141_73_1, k141_77_42, k141_27_13, k141_157_39, k141_41_2, k141_124_18, k141_139_49, k141_155_11, k141_155_12, k141_19_38, k141_61_40, k141_39_26, k141_94_149, k141_94_151, k141_94_150, k141_94_153, k141_94_154, k141_94_131, k141_32_25, k141_94_158, k141_94_137, k141_139_31, k141_32_2, k141_72_8, k141_124_7, k141_94_115, k141_114_25

Subsystem: Transport, extracellular